One subsystem of 28189.7 (emmamglass/PATHGENN), a genome-scale metabolic model of Capnocytophaga cynodegmi: 11 reactions and 13 genes.
The model file names no subsystems; reactions are grouped by the subsystem or pathway that their identifiers have in BiGG, VMH, KEGG or MetaCyc, so a group may be only a fragment of its pathway.
Identifiers like ccyn:CGC48_00575 are KEGG genes, often of other species, which seem to stand in for this genome's matching genes.

reaction | equation | compartment | EC | gene rule | PMID
D-Mannose 6-phosphate 1,6-phosphomutase | D-Mannose1-phosphate <-> D-mannose-6-phosphate | cytosol | 5.4.2.8 | ccyn:CGC48_00575 | -
D-mannose-6-phosphate aldose-ketose-isomerase | D-mannose-6-phosphate <-> 6-O-phosphonato-beta-D-fructofuranose | cytosol | 5.3.1.8 | ccyn:CGC48_01820 | -
ATP:D-fructose 6-phosphotransferase | D-Fructose + ATP <-> ADP + H+ + 6-O-phosphonato-beta-D-fructofuranose | cytosol | 2.7.1.1, 2.7.1.4 | ccyn:CGC48_03545 or ccyn:CGC48_02720 | -
D-Fructose 1-phosphate D-glyceraldehyde-3-phosphate-lyase | D-fructose-1-phosphate <-> D-Glyceraldehyde + Glycerone-phosphate | cytosol | 4.1.2.13 | ccyn:CGC48_00435 | -
L-Rhamnulose-1-phosphate lactaldehyde-lyase | L-Rhamnulose 1-phosphate <-> L-Lactaldehyde + Glycerone-phosphate | cytosol | 4.1.2.19 | ccyn:CGC48_07880 | -
Mannose-1-Phosphate Guanylyltransferase | GTP + D-Mannose1-phosphate -> PPi + GDP-mannose | cytosol | 2.7.7.13 | ful:C4N20_04100 or ccyn:CGC48_00565 | -
GDP-D-mannose 4,6-dehydratase | GDP-mannose -> GDP-4-dehydro-D-rhamnose + H2O | cytosol | 4.2.1.47 | hty:BN2458_PEG0800 | -
L-Fucose Aldose-Ketose-Isomerase | L-Fucose <-> L-Fuculose | cytosol | 5.3.1.25, 5.3.1.3 | ccyn:CGC48_07890 | -
ATP:L-fuculose 1-phosphotransferase | L-Fuculose + ATP <-> L-Fuculose1-phosphate + ADP + H+ | cytosol | 2.7.1.51 | ccyn:CGC48_07885 | -
D-Allose-6-Phosphate Aldose-Ketose-Isomerase | D-Allose 6-phosphate <-> Allulose 6-phosphate | cytosol | 5.3.1.- | ccyn:CGC48_05765 | -
beta-D-Fructan fructohydrolase | Levan + H2O <-> D-Fructose | cytosol | 3.2.1.80 | ccyn:CGC48_02710 | -

Subsystem: Fructose and mannose metabolism